One subsystem of Escherichia coli str. K-12 substr. MG1655 merged with RP_model_1_1 (brsynth/rptools), a genome-scale metabolic model of Escherichia coli K-12: 4 reactions and 4 genes.
The model file names no subsystems; reactions are grouped by the subsystem or pathway that their identifiers have in BiGG, VMH, KEGG or MetaCyc, so a group may be only a fragment of its pathway.

- H(+) + ADP + thioredoxin => thioredoxin disulfide + H2O + dADP in the cytoplasm. R26362FF0 (EC 1.17.4.1), encoded by (RIR1_ECOLI and RIR2_ECOLI and THIO2_ECOLI) or (RIR1_ECOLI and RIR2_ECOLI and THIO_ECOLI). KEGG R02017; MetaNetX MNXR104060.
- H(+) + UDP + thioredoxin => thioredoxin disulfide + H2O + dUDP in the cytoplasm. R784301B1 (EC 1.17.4.1), encoded by (RIR1_ECOLI and RIR2_ECOLI and THIO2_ECOLI) or (RIR1_ECOLI and RIR2_ECOLI and THIO_ECOLI). KEGG R02018; MetaNetX MNXR104066.
- H(+) + CDP + thioredoxin => thioredoxin disulfide + H2O + dCDP in the cytoplasm. R7F408F74 (EC 1.17.4.1, 1.17.4.2), encoded by (RIR1_ECOLI and RIR2_ECOLI and THIO2_ECOLI) or (RIR1_ECOLI and RIR2_ECOLI and THIO_ECOLI). KEGG R02024; MetaNetX MNXR104064.
- H(+) + GDP + thioredoxin => thioredoxin disulfide + H2O + dGDP in the cytoplasm. RA88B6AA (EC 1.17.4.1), encoded by (RIR1_ECOLI and RIR2_ECOLI and THIO2_ECOLI) or (RIR1_ECOLI and RIR2_ECOLI and THIO_ECOLI). KEGG R02019; MetaNetX MNXR104062.

Genes: RIR1_ECOLI, RIR2_ECOLI, THIO2_ECOLI, THIO_ECOLI

Subsystem: seed:Ribonucleotide reduction/CTP to dCTP